# Chloroalkane and chloroalkene degradation - Rhodococcus aetherivorans PSBB011
KEGG pathway raet00625
Organism: Rhodococcus aetherivorans PSBB011
Derived from the reference map by orthology, which does not show that the pathway is active here.
Only part of this genome's gene assignments is listed here.
Class: Metabolism > Xenobiotics biodegradation and metabolism

[Reactions]
  trans-3-Chloro-2-propene-1-ol => trans-3-Chloroallyl aldehyde. trans-3-Chloro-2-propene-1-ol + NAD+ <=> trans-3-Chloroallyl aldehyde + NADH + H+ (R05233, EC 1.1.1.1). Catalysed by acetaldehyde dehydrogenase / alcohol dehydrogenase: adhE (JQ505_16535).
  cis-3-Chloro-2-propene-1-ol => cis-3-Chloroallyl aldehyde. cis-3-Chloro-2-propene-1-ol + NAD+ <=> cis-3-Chloroallyl aldehyde + NADH + H+ (R05234, EC 1.1.1.1). Catalysed by acetaldehyde dehydrogenase / alcohol dehydrogenase: adhE.
